Cardiolipin Biosynthesis CL(10:0/15:1(11Z)/22:0/23:1(11Z)) (SMP0004213, PW005011)

Organism: Saccharomyces cerevisiae
Category: Metabolite Pathway / Metabolic

Summary
The biosynthesis of cardiolipin (CL) begins in the endoplasmic reticulum. Glycerone phosphate interacts with an NADPH resulting in the release of NADP and glycerol 3-phosphate. Glycerol 3-phosphate reacts with glycerol-3-phosphate O-acyltransferase resulting in the release of 1-acyl-sn-glycerol 3-phosphate (lysophosphatidic acid or LysoPA). The resulting compound reacts with an acyl-CoA via lysophosphatidate acyltransferase, resulting in the release of a phosphatidic acid (PA or 1,2-diacyl-sn-glycerol 3-phosphate). Phosphatidic acid is transported to the mitochondrial outer membrane. Once in, it gets transported into the mitochondrial inner membrane. The phosphatidic acid reacts with cytidine triphosphate through a phosphatidate cytidyltransferase resulting in the release of a CDP-diacylglycerol (CDP-DG). The resulting compound reacts with a glycerol 3-phosphate through a CDP-diacylglycerol-glycerol-3-phosphate 3-phosphatidyltransferase resulting in the release of cytidine monophosphate and phosphatidylglycerophosphate (PGP). PGP reacts with phosphatidylglycerophosphatase GEP4 resulting in the release of phosphatidylglycerol (PG). PG reacts with a CDP-DG through a cardiolipin synthase resulting in the release of CL and cytidine monophosphate. Cardiolipin remodelling begins with the removal of an acyl chain to form 1-monolysocardiolipin (1-MLCL) via the lipase Cld1p. This is followed by the enzyme Taz1p transferring an acyl chain from a phospholipid (e.g. phosphatidylcholine) to reform cardiolipin.

Proteins
Glycerol-3-phosphate O-acyltransferase 2 (GPT2, P36148); Glycerol-3-phosphate O-acyltransferase 1 (SCT1, P32784); acyl-CoA:lyso-phospholipid acyltransferase (ALE1, Q08548); Probable 1-acyl-sn-glycerol-3-phosphate acyltransferase (SLC1, P33333); Lipase 4 (TGL4, P36165); Lysophosphatidic acid:oleoyl-CoA acyltransferase 1 (LOA1, Q06508); Lipase 5 (TGL5, Q12043); CDP-diacylglycerol--glycerol-3-phosphate 3-phosphatidyltransferase (PGS1, P25578); Phosphatidate cytidylyltransferase, mitochondrial (TAM41, P53230); Phosphatidylglycerophosphatase GEP4, mitochondrial (GEP4, P38812); Protein UPS1, mitochondrial (UPS1, Q05776); Mitochondrial distribution and morphology protein 34 (MDM34, P53083); Phosphatidate cytidylyltransferase (CDS1, P38221); Mitochondrial distribution and morphology protein 35 (MDM35, O60200); Maintenance of mitochondrial morphology protein 1 (MMM1, P41800); Mitochondrial distribution and morphology protein 10 (MDM10, P18409); Mitochondrial distribution and morphology protein 12 (MDM12, Q92328); Cardiolipin synthase (CMP-forming) (CRD1, Q07560); lipase Cldp1 (CENPK1137D_3078, N1P9W4); transacylase Taz1p (CENPK1137D_1833, N1NWI7)

Metabolites
(2E)-Hexadecenoyl-CoA; 1-MLCL(0:0/16:0/16:0/16:0); 1-palmitoylglycerol 3-phosphate; 2-MLCL(16:0/16:0/16:0/0:0); CDP-DG(10:0/15:1(11Z)); CDP-DG(22:0/23:1(11Z)); CL(10:0/15:1(11Z)/22:0/23:1(11Z)); Coenzyme A; Cytidine monophosphate; Cytidine triphosphate; Glycerol 3-phosphate; Glycerone phosphate; Hydrogen Ion; NADP; NADPH; PA(10:0/15:1(11Z)); PG(16:0/16:0); PGP(16:0/16:0); Palmityl-CoA; Phosphate; Pyrophosphate; Water

Steps
1. Hydrogen Ion + Glycerone phosphate + NADPH => NADP + Glycerol 3-phosphate
2. (2E)-Hexadecenoyl-CoA + Glycerol 3-phosphate => Coenzyme A + 1-palmitoylglycerol 3-phosphate; catalysed by Glycerol-3-phosphate O-acyltransferase (GPT2, SCT1)
3. Palmityl-CoA + 1-palmitoylglycerol 3-phosphate => Coenzyme A + PA(10:0/15:1(11Z)); catalysed by oleoyl-CoA: lysophosphatidate acyltransferase (LOA1, ALE1, TGL4, SLC1, TGL5)
4. Transport: PA(10:0/15:1(11Z)) [Mitochondrial Outer Membrane] => PA(10:0/15:1(11Z)) [Inner Membrane]; transporter: Ups1/Mdm35p heterodimer (UPS1, MDM35)
5. Transport: PA(10:0/15:1(11Z)) [Endoplasmic Reticulum] => PA(10:0/15:1(11Z)) [Mitochondrial Outer Membrane]; transporter: ERMES COMPLEX (MMM1, MDM12, MDM10, MDM34)
6. Cytidine triphosphate + Hydrogen Ion + PA(10:0/15:1(11Z)) => Pyrophosphate + CDP-DG(10:0/15:1(11Z)); catalysed by Phosphatidate cytidylyltransferase (CDS1, TAM41); EC 2.7.7.41
7. Glycerol 3-phosphate + CDP-DG(10:0/15:1(11Z)) => Cytidine monophosphate + PGP(16:0/16:0) + Hydrogen Ion; catalysed by CDP-diacylglycerol--glycerol-3-phosphate 3-phosphatidyltransferase (PGS1); EC 2.7.8.5
8. Water + PGP(16:0/16:0) => PG(16:0/16:0) + Phosphate; catalysed by Phosphatidylglycerophosphatase GEP4, mitochondrial (GEP4); EC 3.1.3.27
9. PG(16:0/16:0) + CDP-DG(22:0/23:1(11Z)) => Cytidine monophosphate + Hydrogen Ion + CL(10:0/15:1(11Z)/22:0/23:1(11Z)); catalysed by Cardiolipin synthase (CMP-forming) (CRD1); EC 2.7.8.41
10. CL(10:0/15:1(11Z)/22:0/23:1(11Z)) => CL(10:0/15:1(11Z)/22:0/23:1(11Z)) (the change is not specified)
11. CL(10:0/15:1(11Z)/22:0/23:1(11Z)) => 1-MLCL(0:0/16:0/16:0/16:0); catalysed by lipase Cldp1 (CENPK1137D_3078)
12. 1-MLCL(0:0/16:0/16:0/16:0) => 2-MLCL(16:0/16:0/16:0/0:0)
13. 2-MLCL(16:0/16:0/16:0/0:0) => 2-MLCL(16:0/16:0/16:0/0:0) (the change is not specified)
14. 2-MLCL(16:0/16:0/16:0/0:0) => CL(10:0/15:1(11Z)/22:0/23:1(11Z)); catalysed by transacylase Taz1p (CENPK1137D_1833)

References
PMID 8196651, PMID 7961476, PMID 15210723, PMID 7476212, PMID 8789261, PMID 9169874, PMID 11544256, PMID 8196765, PMID 24374639, PMID 7608137, PMID 1332308, PMID 8972579, PMID 8203164